gapfilled_cpd00048_c0 (C-CoMP-STC/GEM-mit1002): Reactions with no subsystem (part 2 of 2)
Organism: an organism or community that the file does not name
317 reactions and 235 genes.

146. methionyl aminopeptidase
   H2O + ala-L-glu-L ⇌ L-Glutamate + L-Alanine  (cytosol)
   Genes: 1614 or 1614 or 3567 or 2371 or 1948 or 977 or 3092 or 3178

147. gamma-glutamyltranspeptidase family protein, EC 2.3.2.2
   L-Glutamate + H+ + L-3-Cyanoalanine → H2O + CO2 + gamma-Glutamyl-3-aminopropiononitrile  (cytosol)
   Genes: 521 or 1529 or 2173 or 402

148. diamine:2-oxoglutarate aminotransferase, EC 2.6.1.29
   2-Oxoglutarate + alpha,omega-Diamine ⇌ L-Glutamate + omega-Aminoaldehyde  (cytosol)

149. methionyl aminopeptidase
   H2O + ala-L-Thr-L ⇌ L-Alanine + L-Threonine  (cytosol)
   Genes: 1614 or 1614 or 3567 or 2371 or 1948 or 977 or 3092 or 3178

150. aminopeptidase, EC 3.4.13.18
   H2O + Ala-Gln ⇌ L-Alanine + L-Glutamine  (cytosol)
   Genes: 1614 or 1614 or 3567 or 2371 or 1948 or 977 or 3092 or 3178

151. aminopeptidase, EC 3.4.13.18
   H2O + ala-L-asp-L ⇌ L-Alanine + L-Aspartate  (cytosol)
   Genes: 1614 or 1614 or 3567 or 2371 or 1948 or 977 or 3092 or 3178

152. aminopeptidase, EC 3.4.13.18
   H2O + Ala-His ⇌ L-Alanine + L-Histidine  (cytosol)
   Genes: 1614 or 1614 or 3567 or 2371 or 1948 or 977 or 3092 or 3178

153. methionyl aminopeptidase
   H2O + H+ + met-L-ala-L ⇌ L-Alanine + L-Methionine  (cytosol)
   Genes: 1614 or 1614 or 3567 or 2371 or 1948 or 977 or 3092 or 3178

154. L-methionine:thioredoxin-disulfide S-oxidoreductase [L-methionine (R)-S-oxide-forming], EC 1.8.4.14
   H2O + L-Methionine + trdox ⇌ trdrd + L-Methionine (R)-S-oxide  (cytosol)
   Genes: 1942

155. O3-acetyl-L-serine:thiosulfate 2-amino-2-carboxyethyltransferase (reducing, L-cysteine-forming), EC 2.5.1.47, 2.5.1.49
   H2S2O3 + O-Acetyl-L-serine + trdrd → Acetate + H+ + Sulfite + L-Cysteine + trdox  (cytosol)
   Genes: 2152

156. phosphoadenylyl-sulfate reductase (glutaredoxin), EC 1.8.4.8
   3-phosphoadenylylsulfate + glutaredoxin (reduced) ⇌ Adenosine 3-5-bisphosphate + H+ + Sulfite + glutaredoxin (oxidized)  (cytosol)
   Genes: 473

157. Adenosine 3',5'-bisphosphate 3'-phosphohydrolase, EC 3.1.3.7
   H2O + Adenosine 3-5-bisphosphate → Phosphate + AMP  (cytosol)
   Genes: 1233 or 3872

158. ribonucleoside-diphosphate reductase (UDP) (glutaredoxin)
   UDP + glutaredoxin (reduced) ⇌ H2O + dUDP + glutaredoxin (oxidized)  (cytosol)
   Genes: 473

159. ribonucleoside-diphosphate reductase (GDP) (glutaredoxin)
   GDP + glutaredoxin (reduced) ⇌ H2O + dGDP + glutaredoxin (oxidized)  (cytosol)
   Genes: 473

160. peptide-methionine:thioredoxin-disulfide S-oxidoreductase, EC 1.8.4.12
   H2O + trdox + Peptide-L-methionine ⇌ trdrd + Peptide-L-methionine (R)-S-oxide  (cytosol)
   Genes: 2313

161. AMP,sulfite:thioredoxin-disulfide oxidoreductase(adenosine-5'-phosphosulfate-forming), EC 1.8.4.10
   APS + trdrd → AMP + H+ + Sulfite + trdox  (cytosol)
   Genes: 3265

162. hydrogen peroxide reductase (thioredoxin), EC 1.11.1.-
   H2O2 + trdrd → 2 H2O + trdox  (cytosol)
   Genes: 2124

163. aminopeptidase, EC 3.4.13.18
   H2O + Gly-Met ⇌ Glycine + L-Methionine  (cytosol)
   Genes: 1614 or 1614 or 3567 or 2371 or 1948 or 977 or 3092 or 3178

164. Gly-Leu aminopeptidase, EC 3.4.11.2
   H2O + Gly-Leu ⇌ Glycine + L-Leucine  (cytosol)
   Genes: 1614 or 1614 or 3567 or 2371 or 1948 or 977 or 3092 or 3178

165. methionyl aminopeptidase
   H2O + gly-asn-L ⇌ Glycine + L-Asparagine  (cytosol)
   Genes: 1614 or 1614 or 3567 or 2371 or 1948 or 977 or 3092 or 3178

166. Acetyl-CoA:glycine C-acetyltransferase, EC 2.3.1.29
   Acetyl-CoA + Glycine ⇌ CoA + 2-Amino-acetoacetate  (cytosol)

167. rxn11130
   NAD + L-Threonine ⇌ NADH + H+ + 2-Amino-acetoacetate  (cytosol)

168. L-phenylalanine,tetrahydrobiopterin:oxygen oxidoreductase(4-hydroxylating), EC 1.14.16.1
   O2 + L-Phenylalanine + Tetrahydrobiopterin → L-Tyrosine + 4a-Hydroxytetrahydrobiopterin  (cytosol)
   Genes: 1115

169. 4a-hydroxytetrahydrobiopterin hydro-lyase, EC 4.2.1.96
   4a-Hydroxytetrahydrobiopterin ⇌ H2O + Dihydrobiopterin  (cytosol)
   Genes: 1694

170. Sulfate adenyltransferase
   H2O + ATP + GTP + Sulfate → Phosphate + PPi + GDP + H+ + APS  (cytosol)
   Genes: 1232 and 1235

171. succinate dehyrdogenase
   FADH2 + Ubiquinone-8 → FAD + H+ + Ubiquinol-8  (cytosol)
   Genes: 1866 or 1865

172. 12-methyl-3-hydroxy-tetra-decanoyl-ACP hydro-lyase, EC 4.2.1.0
   12-methyl-3-hydroxy-tetra-decanoyl-ACP ⇌ H2O + 12-methyl-trans-tetra-dec-2-enoyl-ACP  (cytosol)
   Genes: 1960

173. Lactose galactohydrolase, EC 3.2.1.108, 3.2.1.23
   H2O + LACT ⇌ D-Glucose + Galactose  (cytosol)
   Genes: 225

174. Amylomaltase (maltohexaose), EC 2.4.1.25
   Maltose + Maltohexaose ⇌ D-Glucose + Maltoheptaose  (cytosol)
   Genes: 2317

175. P1,P5-bis(5'-adenosyl)pentaphosphate nucleotidohydrolase (ATP-forming), EC 3.6.1.61
   H2O + Bis(5'-adenosyl) pentaphosphate ⇌ ATP + ADP  (cytosol)
   Genes: 759

176. 8-methyl-3-hydroxy-decanoyl-ACP hydro-lyase, EC 4.2.1.0
   8-methyl-3-hydroxy-decanoyl-ACP ⇌ H2O + 8-methyl-trans-dec-2-enoyl-ACP  (cytosol)
   Genes: 1960

177. Methyltransferase, EC 2.1.1.-
   S-Adenosyl-L-methionine + Tetrahydropteroyltri-L-glutamate → S-Adenosyl-homocysteine + H+ + 5-Methyltetrahydropteroyltri-L-glutamate  (cytosol)
   Genes: 2265

178. diacylglycerol kinase (n-C14:1), EC 2.7.1.107
   ATP + 1,2-Diacyl-sn-glycerol ditetradec-7-enoyl → ADP + 1,2-ditetradec-7-enoyl-sn-glycerol 3-phosphate  (cytosol)
   Genes: 2042 or 292

179. CDP-diacylglycerol synthetase (n-C14:1), EC 2.7.7.41
   CTP + 1,2-ditetradec-7-enoyl-sn-glycerol 3-phosphate → PPi + H+ + CDP-1,2-ditetradec-7-enoylglycerol  (cytosol)
   Genes: 983

180. anteisoheptadecanoyl-Diacylglycerol kinase, EC 2.7.1.107
   ATP + 1,2-Dianteisoheptadecanoyl-sn-glycerol ⇌ ADP + 1,2-dianteisoheptadecanoyl-sn-glycerol 3-phosphate  (cytosol)
   Genes: 2042 or 292

181. anteisoheptadecanoyl-phosphatidate cytidylyltransferase, EC 2.7.7.41
   CTP + 1,2-dianteisoheptadecanoyl-sn-glycerol 3-phosphate → PPi + H+ + CDP-1,2-dianteisoheptadecanoylglycerol  (cytosol)
   Genes: 983

182. 5-methyl-3-hydroxy-hexanoyl-ACP hydro-lyase, EC 4.2.1.0
   5-methyl-3-hydroxy-hexanoyl-ACP ⇌ H2O + 5-methyl-trans-hex-2-enoyl-ACP  (cytosol)
   Genes: 1960 or 988

183. Branched-chain acyl-CoA dehydrogenase, EC 1.3.99.12
   FADH2 + Tiglyl-CoA → FAD + H+ + 2-Methylbutyryl-CoA  (cytosol)
   Genes: 1899

184. 7-methyl-3-hydroxy-octanoyl-ACP hydro-lyase, EC 4.2.1.0
   7-methyl-3-hydroxy-octanoyl-ACP ⇌ H2O + 7-methyl-trans-oct-2-enoyl-ACP  (cytosol)
   Genes: 988 or 1960

185. ATP:L-selenomethione S-adenosyltransferase, EC 2.5.1.6
   H2O + ATP + Selenomethionine → Phosphate + PPi + H+ + Se-Adenosylselenomethionine  (cytosol)
   Genes: 838

186. NAD kinase (dTTP), EC 2.7.1.23
   NAD + TTP → NADP + H+ + dTDP  (cytosol)
   Genes: 1392

187. palmitoyl-lipoteichoic acid synthesis (n=24), linked, N-acetylglucosamine substituted, EC 2.7.8.-
   24 UDP-N-acetylglucosamine + Palmitoyllipoteichoic acid (n=24), linked, unsubstituted ⇌ 24 UDP + Palmitoyllipoteichoic acid (n=24), linked, N-acetyl-D-glucosamine  (cytosol)
   Genes: 953

188. methionyl aminopeptidase
   H2O + gly-pro-L → Glycine + L-Proline  (cytosol)
   Genes: 1614 or 1614 or 3567 or 2371 or 1948 or 977 or 3092 or 3178

189. proline oxidase, EC 1.5.1.2
   L-Proline + Ubiquinone-8 → H+ + 1-Pyrroline-5-carboxylate + Ubiquinol-8  (cytosol)
   Genes: 617

190. FACOAL150(anteiso), EC 6.2.1.3
   ATP + CoA + fa4 → PPi + AMP + fa4coa  (cytosol)
   Genes: 2502 or 3251 or 2279 or 2454 or 744 or 2455 or 781

191. N-Acetyl-D-glucosamine(anhydrous)N-Acetylmuramyl-tetrapeptide beta -1,4-N-acetylglucosaminidase
   H2O + N-Acetyl-D-glucosamine(anhydrous)N-Acetylmuramyl-tetrapeptide ⇌ N-Acetyl-D-glucosamine + 1,6-anhydrous-N-Acetylmuramyl-tetrapeptide  (cytosol)
   Genes: 1578 or 523

192. anhydrous-N-Acetylmuramyl-tetrapeptide amidase
   H2O + 1,6-anhydrous-N-Acetylmuramyl-tetrapeptide ⇌ L-alanine-D-glutamate-meso-2,6-diaminoheptanedioate-D-alanine + 1,6-anhydrous-N-Acetylmuramate  (cytosol)
   Genes: 2903 or 3032 or 3670

193. UDP-N-acetylmuramate:L-alanyl-gamma-D-glutamyl-meso-diaminopimelate-D-alanine ligase
   ATP + UDP-MurNAc + L-alanine-D-glutamate-meso-2,6-diaminoheptanedioate-D-alanine → ADP + Phosphate + H+ + UDP-N-acetylmuramoyl-L-alanyl-D-gamma-glutamyl-meso-2,6-diaminopimelate-D-alanine  (cytosol)
   Genes: 161

194. N-Acetyl-D-glucosamine(anhydrous)N-Acetylmuramyl-tetrapeptide amidase
   H2O + N-Acetyl-D-glucosamine(anhydrous)N-Acetylmuramyl-tetrapeptide ⇌ L-alanine-D-glutamate-meso-2,6-diaminoheptanedioate-D-alanine + N-Acetyl-D-glucosamine(anhydrous)N-Acetylmuramic acid  (cytosol)
   Genes: 3032 or 3670 or 2903

195. N-Acetyl-D-glucosamine(anhydrous)N-Acetylmuramyl-tripeptide amidase
   H2O + N-Acetyl-D-glucosamine(anhydrous)N-Acetylmuramyl-tripeptide ⇌ L-alanine-D-glutamate-meso-2,6-diaminoheptanedioate + N-Acetyl-D-glucosamine(anhydrous)N-Acetylmuramic acid  (cytosol)
   Genes: 2903 or 3032 or 3670

196. anhydrous-N-Acetylmuramyl-tripeptide amidase
   H2O + 1,6-anhydrous-N-Acetylmuramyl-tripeptide ⇌ L-alanine-D-glutamate-meso-2,6-diaminoheptanedioate + 1,6-anhydrous-N-Acetylmuramate  (cytosol)
   Genes: 2903 or 3032 or 3670

197. 1,6-anhydrous-N-Acetylmuramate kinase
   H2O + ATP + 1,6-anhydrous-N-Acetylmuramate → ADP + MurNAc 6-phosphate  (cytosol)
   Genes: 3047

198. 3-hydroxyacyl-[acyl-carrier-protein] dehydratase (n-C4:0), EC 4.2.1.58
   (R)-3-Hydroxyacyl-[acyl-carrier protein] ⇌ H2O + But-2-enoyl-[acyl-carrier protein]  (cytosol)
   Genes: 1960

199. lactate oxidation, EC 1.1.2.3
   L-Lactate + Ubiquinone-8 → Pyruvate + Ubiquinol-8  (cytosol)
   Genes: 3189 or 3602 or 3221

200. isopentadecanoyl-Diacylglycerol kinase, EC 2.7.1.107
   ATP + 1,2-Diisopentadecanoyl-sn-glycerol ⇌ ADP + 1,2-diisopentadecanoyl-sn-glycerol 3-phosphate  (cytosol)
   Genes: 2042 or 292

201. isopentadecanoyl-phosphatidate cytidylyltransferase, EC 2.7.7.41
   CTP + 1,2-diisopentadecanoyl-sn-glycerol 3-phosphate → PPi + H+ + CDP-1,2-diisopentadecanoylglycerol  (cytosol)
   Genes: 983

202. anteisopentadecanoyl-lipoteichoic acid synthesis (n=24), linked, N-acetylglucosamine substituted, EC 2.7.8.-
   24 UDP-N-acetylglucosamine + Anteisopentadecanoyllipoteichoic acid (n=24), linked, unsubstituted ⇌ 24 UDP + Anteisopentadecanoyllipoteichoic acid (n=24), linked, N-acetyl-D-glucosamine  (cytosol)
   Genes: 953

203. diacylglycerol kinase (n-C16:0), EC 2.7.1.107
   ATP + 1,2-Diacyl-sn-glycerol dihexadecanoyl → ADP + 1,2-dihexadecanoyl-sn-glycerol 3-phosphate  (cytosol)
   Genes: 2042 or 292

204. CDP-diacylglycerol synthetase (n-C16:0), EC 2.7.7.41
   CTP + 1,2-dihexadecanoyl-sn-glycerol 3-phosphate → PPi + H+ + CDP-1,2-dihexadecanoylglycerol  (cytosol)
   Genes: 983

205. Undecaprenyl-diphospho-N-acetylmuramoyl-(N-acetylglucosamine)-, EC 6.3.1.2
   ATP + NH3 + Undecaprenyl-diphospho-N-acetylmuramoyl-(N-acetylglucosamine)-L-alanyl-D-glutamyl-L-lysyl-D-alanyl-D-alanine → ADP + Phosphate + H+ + Undecaprenyl-diphospho-N-acetylmuramoyl-(N-acetylglucosamine)-L-alanyl-D-glutaminyl-L-lysyl-D-alanyl-D-alanine  (cytosol)
   Genes: 3079

206. 11-methyl-3-hydroxy-dodecanoyl-ACP hydro-lyase, EC 4.2.1.0
   11-methyl-3-hydroxy-dodecanoyl-ACP ⇌ H2O + 11-methyl-trans-dodec-2-enoyl-ACP  (cytosol)
   Genes: 1960 or 988

207. guanylate kinase (GMP:dATP)
   H+ + dATP + GMP ⇌ GDP + dADP  (cytosol)
   Genes: 101

208. 6-methyl-3-hydroxy-octanoyl-ACP hydro-lyase, EC 4.2.1.0
   6-methyl-3-hydroxy-octanoyl-ACP ⇌ H2O + 6-methyl-trans-oct-2-enoyl-ACP  (cytosol)
   Genes: 1960

209. 3-hydroxyacyl-[acyl-carrier-protein] dehydratase (n-C12:1), EC 4.2.1.61
   (R)-3-hydroxy-cis-dodec-5-enoyl-[acyl-carrier protein] ⇌ H2O + trans-3-cis-5-dodecenoyl-[acyl-carrier protein]  (cytosol)
   Genes: 988 or 1960

210. murein D,D-carboxypeptidase (murein5p4p) (periplasm), EC 3.4.16.4
   H2O + two linked disacharide pentapeptide and tetrapeptide murein units (uncrosslinked, middle of chain) ⇌ D-Alanine + two linked disacharide tetrapeptide murein units (uncrosslinked, middle of chain)  (cytosol)
   Genes: 1771 or 1826

211. murein D,D-carboxypeptidase (murein5px4p) (periplasm), EC 3.4.16.4
   H2O + two disacharide linked murein units, pentapeptide crosslinked tetrapeptide (A2pm->D-ala) (middle of chain) ⇌ D-Alanine + two disacharide linked murein units, tetrapeptide corsslinked tetrapeptide (A2pm->D-ala) (middle of chain)  (cytosol)
   Genes: 1771 or 1826

212. murein D,D-endopeptidase (murein4px4p) (periplasm)
   H2O + two disacharide linked murein units, tetrapeptide corsslinked tetrapeptide (A2pm->D-ala) (middle of chain) ⇌ two linked disacharide tetrapeptide murein units (uncrosslinked, middle of chain)  (cytosol)
   Genes: 1771 or 1826

213. 3-hydroxyacyl-[acyl-carrier-protein] dehydratase (n-C18:1), EC 4.2.1.61
   (R)-3-hydroxy-cis-vacc-11-enoyl-[acyl-carrier protein] ⇌ H2O + trans-3-cis-11-vacceoyl-[acyl-carrier protein]  (cytosol)
   Genes: 1960

214. Ferrocytochrome-c:oxygen oxidoreductase, EC 1.7.2.1, 1.9.3.1
   O2 + 4 H+ + 4 Cytochrome c2+ → 2 H2O + 4 Cytochrome c3+  (cytosol)
   Genes: 4027 or 3914 or 3911 or 4028 or 4028 or 3913

215. 14-methyl-3-hydroxy-hexa-decanoyl-ACP hydro-lyase, EC 4.2.1.0
   14-methyl-3-hydroxy-hexa-decanoyl-ACP ⇌ H2O + 14-methyl-trans-hexa-dec-2-enoyl-ACP  (cytosol)
   Genes: 988 or 1960

216. aldehyde dehydrogenase (aminoacetaldehyde, NAD)
   H2O + NAD + Aminoacetaldehyde → NADH + Glycine + 2 H+  (cytosol)
   Genes: 517 or 3212

217. Acetyl-CoA:maltose O-acetyltransferase, EC 2.3.1.79
   Acetyl-CoA + Maltose → CoA + Acetyl-maltose  (cytosol)
   Genes: 1384

218. aminopeptidase, EC 3.4.13.18
   H2O + Ala-Leu → L-Alanine + L-Leucine  (cytosol)
   Genes: 1614 or 1614 or 3567 or 2371 or 1948 or 977 or 3092 or 3178

219. 15-methyl-3-hydroxy-hexa-decanoyl-ACP hydro-lyase, EC 4.2.1.0
   15-methyl-3-hydroxy-hexa-decanoyl-ACP ⇌ H2O + 15-methyl-trans-hexa-dec-2-enoyl-ACP  (cytosol)
   Genes: 1960 or 988

220. FACOAL170(anteiso), EC 6.2.1.3
   ATP + CoA + fa12 → PPi + AMP + fa12coa  (cytosol)
   Genes: 2502 or 3251 or 2279 or 2454 or 744 or 2455 or 781

221. fatty-acid-CoA thioesterase (tetradecenoate)
   H2O + Tetradecenoyl-CoA → CoA + 2 H+ + tetradecenoate  (cytosol)
   Genes: 1938

222. 3-hydroxyacyl-[acyl-carrier-protein] dehydratase (n-C16:1), EC 4.2.1.61
   (R)-3-hydroxy-cis-palm-9-eoyl-[acyl-carrier protein] ⇌ H2O + trans-3-cis-9-palmitoleoyl-[acyl-carrier protein]  (cytosol)
   Genes: 1960

223. polyphosphate kinase, EC 2.7.4.1
   ATP + Phosphate ⇌ ADP + PPi  (cytosol)
   Genes: 850

224. dTDP-6-deoxy-L-mannose:NADP+ 4-oxidoreductase, EC 1.1.1.133
   NADP + GDP-L-rhamnose ⇌ NADPH + H+ + GDP-4-oxo-L-rhamnose  (cytosol)
   Genes: 3442

225. aldehyde dehydrogenase (glyoxylate, NAD)
   H2O + NAD + Glyoxalate ⇌ NADH + 2 H+ + Oxalate  (cytosol)
   Genes: 517 or 3212

226. isohexadecanoyl-Diacylglycerol kinase, EC 2.7.1.107
   ATP + 1,2-Diisohexadecanoyl-sn-glycerol → ADP + 1,2-diisohexadecanoyl-sn-glycerol 3-phosphate  (cytosol)
   Genes: 2042 or 292

227. isohexadecanoyl-phosphatidate cytidylyltransferase, EC 2.7.7.41
   CTP + 1,2-diisohexadecanoyl-sn-glycerol 3-phosphate → PPi + H+ + CDP-1,2-diisohexadecanoylglycerol  (cytosol)
   Genes: 983

228. Lysophospholipase L2 (2-acylglycerophosphoglycerol, n-C14:1), EC 3.1.1.5
   H2O + 2-Acyl-sn-glycero-3-phosphoglycerol tetradec-7-enoyl → H+ + Glycerophosphoglycerol + tetradecenoate  (cytosol)
   Genes: 465 or 1262 or 2939

229. diacylglycerol kinase (n-C18:0), EC 2.7.1.107
   ATP + 1,2-Diacyl-sn-glycerol dioctadecanoyl → ADP + 1,2-dioctadecanoyl-sn-glycerol 3-phosphate  (cytosol)
   Genes: 2042 or 292

230. CDP-diacylglycerol synthetase (n-C18:0), EC 2.7.7.41
   CTP + 1,2-dioctadecanoyl-sn-glycerol 3-phosphate → PPi + H+ + CDP-1,2-dioctadecanoylglycerol  (cytosol)
   Genes: 983

231. NADH:hydrogen-peroxide oxidoreductase, EC 1.11.1.1
   NADH + H2O2 + H+ → 2 H2O + NAD  (cytosol)
   Genes: 1711 or 1710

232. 3-Phospho-D-glyceroyl phosphate phosphohydrolase, EC 3.6.1.7
   H2O + 1,3-Bisphospho-D-glycerate → Phosphate + H+ + 3-Phosphoglycerate  (cytosol)
   Genes: 272

233. ATP:D-fructose 6-phosphotransferase, EC 2.7.1.1, 2.7.1.4
   ATP + D-Fructose → ADP + H+ + D-fructose-6-phosphate  (cytosol)
   Genes: 3649

234. D-mannose-6-phosphate aldose-ketose-isomerase, EC 5.3.1.8
   D-mannose-6-phosphate ⇌ D-fructose-6-phosphate  (cytosol)
   Genes: 1542 or 3464

235. D-glucose-6-phosphate aldose-ketose-isomerase, EC 5.3.1.9
   D-glucose-6-phosphate ⇌ D-fructose-6-phosphate  (cytosol)
   Genes: 2977

236. diphosphate:D-fructose-6-phosphate 1-phosphotransferase, EC 2.7.1.90
   PPi + D-fructose-6-phosphate ⇌ Phosphate + H+ + D-fructose-1,6-bisphosphate  (cytosol)

237. 13-methyl-3-hydroxy-tetra-decanoyl-ACP hydro-lyase, EC 4.2.1.0
   13-methyl-3-hydroxy-tetra-decanoyl-ACP ⇌ H2O + 13-methyl-trans-tetra-dec-2-enoyl-ACP  (cytosol)
   Genes: 1960

238. isoheptadecanoyl-Diacylglycerol kinase, EC 2.7.1.107
   ATP + 1,2-Diisoheptadecanoyl-sn-glycerol ⇌ ADP + 1,2-diisoheptadecanoyl-sn-glycerol 3-phosphate  (cytosol)
   Genes: 2042 or 292

239. isoheptadecanoyl-phosphatidate cytidylyltransferase, EC 2.7.7.41
   CTP + 1,2-diisoheptadecanoyl-sn-glycerol 3-phosphate → PPi + H+ + CDP-1,2-diisoheptadecanoylglycerol  (cytosol)
   Genes: 983

240. 3-hydroxyacyl-[acyl-carrier-protein] dehydratase (n-C18:0), EC 4.2.1.61
   R-3-Hydroxyoctadecanoyl-acyl-carrierprotein- ⇌ H2O + trans-octadec-2-enoyl-[acyl-carrier protein]  (cytosol)
   Genes: 988

241. 10-methyl-3-hydroxy-dodecanoyl-ACP hydro-lyase, EC 4.2.1.0
   10-methyl-3-hydroxy-dodecanoyl-ACP ⇌ H2O + 10-methyl-trans-dodec-2-enoyl-ACP  (cytosol)
   Genes: 988 or 1960

242. 3-Oxooctodecanoyl-ACP:malonyl-[acyl-carrier-protein] C-acyltransferase (decarboxylating), EC 2.3.1.0
   hexadecanoyl-acp + Malonyl-acyl-carrierprotein- → CO2 + ACP + 3-Oxooctodecanoyl-ACP  (cytosol)
   Genes: 2453 or 1666

243. 3-Hydroxyoctodecanoyl-ACP:NADP+ oxidoreductase, EC 1.1.1.0
   NADPH + H+ + 3-Oxooctodecanoyl-ACP ⇌ NADP + 3-Hydroxyoctodecanoyl-ACP  (cytosol)
   Genes: 1664

244. trans-Octodec-2-enoyl-ACP hydro-lyase, EC 4.2.1.0
   3-Hydroxyoctodecanoyl-ACP ⇌ H2O + trans-Octodec-2-enoyl-ACP  (cytosol)
   Genes: 988

245. isopentadecanoyl-lipoteichoic acid synthesis (n=24), linked, N-acetylglucosamine substituted, EC 2.7.8.-
   24 UDP-N-acetylglucosamine + Isopentadecanoyllipoteichoic acid (n=24), linked, unsubstituted ⇌ 24 UDP + Isopentadecanoyllipoteichoic acid (n=24), linked, N-acetyl-D-glucosamine  (cytosol)
   Genes: 953

246. nitric oxide, NAD(P)H2:oxygen oxidoreductase, EC 1.14.12.17
   NADH + 2 O2 + 2 NO → NAD + H+ + 2 Nitrate  (cytosol)
   Genes: 3138

247. anteisopentadecanoyl-Diacylglycerol kinase, EC 2.7.1.107
   ATP + 1,2-Dianteisopentadecanoyl-sn-glycerol ⇌ ADP + 1,2-dianteisopentadecanoyl-sn-glycerol 3-phosphate  (cytosol)
   Genes: 2042 or 292

248. anteisopentadecanoyl-phosphatidate cytidylyltransferase, EC 2.7.7.41
   CTP + 1,2-dianteisopentadecanoyl-sn-glycerol 3-phosphate → PPi + H+ + CDP-1,2-dianteisopentadecanoylglycerol  (cytosol)
   Genes: 983

249. 9-methyl-3-hydroxy-decanoyl-ACP hydro-lyase, EC 4.2.1.0
   9-methyl-3-hydroxy-decanoyl-ACP ⇌ H2O + 9-methyl-trans-dec-2-enoyl-ACP  (cytosol)
   Genes: 1960

250. Lysophospholipase L2 (2-acylglycerophosphoethanolamine, n-C14:1), EC 3.1.1.5
   H2O + 2-Acyl-sn-glycero-3-phosphoethanolamine tetradec-7-enoyl → H+ + Glycerophosphoethanolamine + tetradecenoate  (cytosol)
   Genes: 465 or 1262 or 2939

251. FACOAL140(ISO), EC 6.2.1.3
   ATP + CoA + fa1 → PPi + AMP + fa1coa  (cytosol)
   Genes: 2502 or 3251 or 2279 or 2454 or 744 or 2455 or 781

252. nitric oxide, NADPH2:oxygen oxidoreductase, EC 1.14.12.17
   NADPH + 2 O2 + 2 NO → NADP + H+ + 2 Nitrate  (cytosol)
   Genes: 3138

253. PPTT, EC 2.5.1.-, 2.5.1.33
   Isopentenyldiphosphate + pendp → PPi + H+ + all-trans-Hexaprenyl diphosphate  (cytosol)
   Genes: 559

254. trans-hexaprenyltranstransferase, EC 2.5.1.-, 2.5.1.30
   Isopentenyldiphosphate + all-trans-Hexaprenyl diphosphate → PPi + H+ + all-trans-Heptaprenyl diphosphate  (cytosol)
   Genes: 559

255. FACOAL170(ISO), EC 6.2.1.3
   ATP + CoA + fa11 → PPi + AMP + fa11coa  (cytosol)
   Genes: 2502 or 3251 or 2279 or 2454 or 744 or 2455 or 781

256. Lysophospholipase L1 (2-acylglycerophosphoethanolamine, n-C18:0) (periplasm), EC 3.1.1.5
   H2O + H+ + L-2-Lysophosphatidylethanolamine → Glycerophosphoethanolamine + ocdca  (cytosol)
   Genes: 465 or 1262 or 2939

257. 4-methyl-3-hydroxy-hexanoyl-ACP hydro-lyase, EC 4.2.1.0
   4-methyl-3-hydroxy-hexanoyl-ACP ⇌ H2O + 4-methyl-trans-hex-2-enoyl-ACP  (cytosol)
   Genes: 988 or 1960

258. stearoyl-lipoteichoic acid synthesis (n=24), linked, N-acetylglucosamine substituted, EC 2.7.8.-
   24 UDP-N-acetylglucosamine + Stearoyllipoteichoic acid (n=24), linked, unsubstituted ⇌ 24 UDP + Stearoyllipoteichoic acid (n=24), linked, N-acetyl-D-glucosamine  (cytosol)
   Genes: 953

259. FACOAL150(ISO), EC 6.2.1.3
   ATP + CoA + fa3 → PPi + AMP + fa3coa  (cytosol)
   Genes: 2502 or 3251 or 2279 or 2454 or 744 or 2455 or 781

260. 3-Hydroxy-2-methylpropanoate:NAD+ oxidoreductase, EC 1.1.1.31
   NAD + 3-Hydroxyisobutyrate ⇌ NADH + H+ + 3-Oxo-2-methylpropanoate  (cytosol)
   Genes: 1681 or 1248 or 555 or 3218

261. 2-Methyl-3-oxopropanoate:NAD+ oxidoreductase (CoA-propanoylating), EC 1.2.1.27
   NAD + CoA + 3-Oxo-2-methylpropanoate ⇌ NADH + CO2 + Propionyl-CoA  (cytosol)
   Genes: 3217

262. Dihydrolipoamide:NAD+ oxidoreductase, EC 1.8.1.4
   NAD + Dihydrolipoamide ⇌ NADH + H+ + Lipoamide  (cytosol)
   Genes: 2898

263. isohexadecanoyl-lipoteichoic acid synthesis (n=24), linked, N-acetylglucosamine substituted, EC 2.7.8.-
   24 UDP-N-acetylglucosamine + Isohexadecanoyllipoteichoic acid (n=24), linked, unsubstituted ⇌ 24 UDP + Isohexadecanoyllipoteichoic acid (n=24), linked, N-acetyl-D-glucosamine  (cytosol)
   Genes: 953

264. Lysophospholipase L2 (2-acylglycerophosphotidate, n-C14:1), EC 3.1.1.5
   H2O + 2-tetradec-7-enoyl-sn-glycerol 3-phosphate → 2 H+ + Glycerol-3-phosphate + tetradecenoate  (cytosol)
   Genes: 465 or 1262 or 2939

265. murein D,D-endopeptidase (murein4px4px4p) (periplasm)
   H2O + three disacharide linked murein units (tetrapeptide crosslinked tetrapeptide (A2pm->D-ala) & tetrapeptide corsslinked tetrapeptide (A2pm->D-ala)) (middle of chain) ⇌ three disacharide linked murein units (tetrapeptide crosslinked tetrapeptide (A2pm->D-ala), one uncrosslinked tetrapaptide) (middle of chain)  (cytosol)
   Genes: 1771 or 1826

266. diacylglycerol kinase (n-C12:0), EC 2.7.1.107
   ATP + 1,2-Diacyl-sn-glycerol didodecanoyl → ADP + 1,2-didodecanoyl-sn-glycerol 3-phosphate  (cytosol)
   Genes: 2042 or 292

267. CDP-diacylglycerol synthetase (n-C12:0), EC 2.7.7.41
   CTP + 1,2-didodecanoyl-sn-glycerol 3-phosphate → PPi + H+ + CDP-1,2-didodecanoylglycerol  (cytosol)
   Genes: 983

268. nucleoside-triphosphatase (XTP), EC 3.6.1.-, 3.6.1.15
   H2O + XTP → Phosphate + H+ + XDP  (cytosol)
   Genes: 3869

269. Gp4G hydrolase
   H2O + GppppG ⇌ 2 GDP  (cytosol)
   Genes: 759

270. (R,R)-tartrate carboxy-lyase (D-glycerate-forming), EC 4.1.1.73
   H+ + Tartrate → CO2 + Glycerate  (cytosol)
   Genes: 2019

271. Undecaprenyl-diphospho-N-acetylmuramoyl-(N-acetylglucosamine)-, EC 6.3.1.2
   ATP + NH3 + Undecaprenyl-diphospho-N-acetylmuramoyl--N-acetylglucosamine-L-ala-D-glu-meso-2-6-diaminopimeloyl-D-ala-D-ala → ADP + Phosphate + H+ + Undecaprenyl-diphospho-N-acetylmuramoyl-(N-acetylglucosamine)-L-alanyl-D-glutaminyl-meso-2,6-diaminopimeloyl-D-alanyl-D-alanine  (cytosol)
   Genes: 3079

272. Maltodextrin phosphorylase (maltohexaose)
   Phosphate + Maltohexaose ⇌ Glucose-1-phosphate + Maltopentaose  (cytosol)
   Genes: 1473

273. Maltodextrin phosphorylase (maltopentaose)
   Phosphate + Maltopentaose ⇌ Glucose-1-phosphate + Maltotetraose  (cytosol)
   Genes: 1473

274. 1,4-alpha-glucan-branching enzyme
   Phosphate + Glycogen ⇌ Glucose-1-phosphate + glycogen(n-1)  (cytosol)
   Genes: 1473

275. glycogen synthase (ADPGlc), EC 2.4.1.21
   ADPglucose + glycogen(n-1) ⇌ ADP + Glycogen  (cytosol)
   Genes: 228

276. 3-hydroxyacyl-[acyl-carrier-protein] dehydratase (n-C14:1), EC 4.2.1.61
   (R)-3-hydroxy-cis-myristol-7-eoyl-[acyl-carrier protein] ⇌ H2O + trans-3-cis-7-myristoleoyl-[acyl-carrier protein]  (cytosol)
   Genes: 988 or 1960

277. Acetamide amidohydrolase, EC 3.5.1.4
   H2O + Acetamide → NH3 + Acetate  (cytosol)
   Genes: 3639

278. myristoyl-lipoteichoic acid synthesis (n=24), linked, N-acetylglucosamine substituted, EC 2.7.8.-
   24 UDP-N-acetylglucosamine + Myristoyllipoteichoic acid (n=24), linked, unsubstituted ⇌ 24 UDP + Myristoyllipoteichoic acid (n=24), linked, N-acetyl-D-glucosamine  (cytosol)
   Genes: 953

279. protein-dithiol:NADP+ oxidoreductase, EC 1.8.1.8
   NADP + Protein dithiol ⇌ NADPH + H+ + Protein disulfide  (cytosol)
   Genes: 3818

280. Cystathionine L-homocysteine-lyase (deaminating), EC 4.4.1.8
   H2O + Cystathionine → NH3 + Pyruvate + Homocysteine  (cytosol)
   Genes: 3075

281. 4-amino-2-methyl-5-phosphomethylpyrimidine synthetase
   H2O + NAD + AIR ⇌ NADH + 2 Formate + 4 H+ + 4-Amino-5-phosphomethyl-2-methylpyrimidine  (cytosol)
   Genes: 92

282. isotetradecanoyl-Diacylglycerol kinase, EC 2.7.1.107
   ATP + 1,2-Diisotetradecanoyl-sn-glycerol ⇌ ADP + 1,2-diisotetradecanoyl-sn-glycerol 3-phosphate  (cytosol)
   Genes: 2042 or 292

283. isotetradecanoyl-phosphatidate cytidylyltransferase, EC 2.7.7.41
   CTP + 1,2-diisotetradecanoyl-sn-glycerol 3-phosphate → PPi + H+ + CDP-1,2-diisotetradecanoylglycerol  (cytosol)
   Genes: 983

284. isotetradecanoyl-lipoteichoic acid synthesis (n=24), linked, N-acetylglucosamine substituted, EC 2.7.8.-
   24 UDP-N-acetylglucosamine + Isotetradecanoyllipoteichoic acid (n=24), linked, unsubstituted ⇌ 24 UDP + Isotetradecanoyllipoteichoic acid (n=24), linked, N-acetyl-D-glucosamine  (cytosol)
   Genes: 953

285. polyphosphate kinase, EC 2.7.4.1
   ATP + PPi + H+ ⇌ ADP + Triphosphate  (cytosol)
   Genes: 850

286. Triphosphate phosphohydrolase, EC 3.6.1.1, 3.6.1.25
   H2O + Triphosphate → Phosphate + PPi + 2 H+  (cytosol)
   Genes: 624

287. adenylate kinase (Inorganic triphosphate)
   AMP + Triphosphate ⇌ ADP + PPi  (cytosol)
   Genes: 2561

288. rxn42230_c0, EC 2.5.1.17
   2 ATP + Reduced-Flavoproteins + 2 Cbi(II) ⇌ 3 H+ + 2 Triphosphate + 2 Adenosyl cobinamide + Oxidized-Flavoproteins  (cytosol)
   Genes: 1579

289. Nucleoside triphosphate pyrophosphorylase (dttp), EC 3.6.1.-
   H2O + TTP → PPi + 2 H+ + dTMP  (cytosol)
   Genes: 775

290. diacylglycerol kinase (n-C14:0), EC 2.7.1.107
   ATP + 1,2-Diacyl-sn-glycerol ditetradecanoyl → ADP + 1,2-ditetradecanoyl-sn-glycerol 3-phosphate  (cytosol)
   Genes: 2042 or 292

291. (S)-2-Aceto-2-hydroxybutanoate pyruvate-lyase (carboxylating), EC 2.2.1.6
   2-Oxobutyrate + 2-Hydroxyethyl-ThPP ⇌ TPP + 2-Aceto-2-hydroxybutanoate  (cytosol)
   Genes: 488 and 487

292. 4-(phosphonooxy)threonine:NAD oxidoreductase, EC 1.1.1.262
   NAD + 4-(Phosphonooxy)-threonine → NADH + CO2 + 3-Amino-2-oxopropyl phosphate  (cytosol)
   Genes: 762

293. diacylglycerol kinase (n-C16:1), EC 2.7.1.107
   ATP + 1,2-Diacyl-sn-glycerol dihexadec-9-enoyl → ADP + 1,2-dihexadec-9-enoyl-sn-glycerol 3-phosphate  (cytosol)
   Genes: 2042 or 292

294. CDP-diacylglycerol synthetase (n-C16:1), EC 2.7.7.41
   CTP + 1,2-dihexadec-9-enoyl-sn-glycerol 3-phosphate → PPi + H+ + CDP-1,2-dihexadec-9-enoylglycerol  (cytosol)
   Genes: 983

295. rxn04132
   H2O + 5-Hydroxyisourate → CO2 + H+ + (R)-Allantoin  (cytosol)

296. rxn04133
   H2O + 5-Hydroxyisourate → CO2 + H+ + Allantoin  (cytosol)

297. RXN-13329
   NH3 + Glyoxalate → H2O + Iminoglycine  (cytosol)

298. enterobactin Fe(III) binding (spontaneous)
   Enterobactin + fe3 → Fe-enterochlin  (extracellular)

299. DNA synthesis
   0.516638 dATP + 0.516638 dGTP + 0.516638 dCTP + 0.516638 TTP → DNA + 2.06655 PPi  (cytosol)
   Genes: 3091 or 714 or 1627 or 3393 or 3826 or 3249 or (1637 and 184 and 992 and 1381 and 3 and 3545 and 1778 and 2108 and 1380 and 1 and 1843 and 1670 and 2568)

300. mRNA synthesis
   0.524496 ATP + 0.644609 GTP + 0.400378 CTP + 0.432409 UTP → mRNA + 2.00189 PPi  (cytosol)
   Genes: (3612 or 3611) and 2623 and 713 and 3468 and (3612 or 3611) and 1698 and 2457

301. biomass
   ATP + H2O → H+ + ADP + Phosphate  (cytosol)

302. benzoate,NADH:oxygen oxidoreductase (1,2-hydroxylating), EC 1.14.12.10
   NADH + O2 + H+ + Benzoate → NAD + 1,2-Dihydroxycyclohexa-3,5-diene-1-carboxylate  (cytosol)

303. 1,6-dihydroxycyclohexa-2,4-diene-1-carboxylate:NAD+ oxidoreductase, EC 1.3.1.25
   NAD + 1,2-Dihydroxycyclohexa-3,5-diene-1-carboxylate → NADH + CO2 + Catechol  (cytosol)

304. L-iditol:NAD+ 2-oxidoreductase, EC 1.1.1.14
   NAD + L-Iditol ⇌ NADH + H+ + L-Sorbose  (cytosol)

305. citrate hydroxymutase, EC 4.2.1.3
   Citrate ⇌ Isocitrate  (cytosol)

306. [Pyruvate kinase] phosphate phosphohydrolase, EC 3.1.3.49
   H2O + [Pyruvate kinase] phosphate ⇌ Phosphate + H+ + [Pyruvate kinase]  (cytosol)

307. N,N-Dimethylglycine:oxygen oxidoreductase (demethylating), EC 1.5.3.10
   H2O + O2 + Dimethylglycine → H2O2 + Formaldehyde + Sarcosine  (cytosol)

308. (+/-)-trans-acenaphthene-1,2-diol:NADP+ oxidoreductase, EC 1.10.1.1
   2 NADP + (+/-)-trans-Acenaphthene-1,2-diol ⇌ 2 NADPH + 2 H+ + Acenaphthoquinone  (cytosol)

309. ATP:[isocitrate dehydrogenase (NADP+)] phosphotransferase, EC 2.7.11.5
   ATP + [Isocitrate dehydrogenase (NADP+)] ⇌ ADP + H+ + [Isocitrate dehydrogenase (NADP+)] phosphate  (cytosol)

310. 4-amino-2-methyl-5-phosphomethylpyrimidine synthetase
   H2O + AIR → 2 Formate + 4 H+ + 4-Amino-5-phosphomethyl-2-methylpyrimidine  (cytosol)

311. RXN-7678
   Chlorophyll b + NADP → 7(1)-Hydroxychlorophyll a + NADPH + O2  (cytosol)

312. biotin-carboxyl-carrier-protein:carbon-dioxide ligase (ADP-forming), EC 6.3.4.14
   ATP + H2CO3 + Holo-[carboxylase] → ADP + Phosphate + H+ + Carboxybiotin-carboxyl-carrier protein  (cytosol)
   Genes: 3821 and 3423 and 3822

313. Acetyl-CoA:carbon-dioxide ligase (ADP-forming), EC 6.4.1.2
   Acetyl-CoA + Carboxybiotin-carboxyl-carrier protein → Malonyl-CoA + Holo-[carboxylase]  (cytosol)
   Genes: 993 and 2443

314. reduced-riboflavin:NAD+ oxidoreductase, EC 1.5.1.30, 1.5.1.41
   NADH + 2 H+ + Riboflavin ⇌ NAD + Reduced riboflavin  (cytosol)
   Genes: 3498

315. reduced-riboflavin:NADP+ oxidoreductase, EC 1.5.1.30, 1.5.1.41
   NADP + Reduced riboflavin ⇌ NADPH + 2 H+ + Riboflavin  (cytosol)
   Genes: 3498

316. Ferredoxin:NADP+ oxidoreductase, EC 1.18.1.2
   NADP + H+ + Reducedferredoxin ⇌ NADPH + Oxidizedferredoxin  (cytosol)
   Genes: 2566

317. Ferredoxin:NADP+ oxidoreductase, EC 1.18.1.2
   NADPH + 2 Oxidizedferredoxin → NADP + H+ + 2 Reducedferredoxin  (cytosol)
   Genes: 2566